Starch and sucrose metabolism in Lactiplantibacillus plantarum
Subsystem of Lactobacillus plantarum strain FlyG7.1.6 (Tjmoutinho/Lactobacillus), a genome-scale metabolic model of Lactiplantibacillus plantarum. It holds 10 reactions and 17 genes.
The model file names no subsystems; reactions are grouped by the subsystem or pathway that their identifiers have in BiGG, VMH, KEGG or MetaCyc, so a group may be only a fragment of its pathway.

1. ATP:alpha-D-glucose-1-phosphate adenylyltransferase (rxn00695_c), EC 2.7.7.27
   ATP + Glucose-1-phosphate ⇌ PPi + ADPglucose  (cytosol)
   Genes: 1590_._618_._peg_._1309 and 1590_._618_._peg_._1310

2. alpha,alpha-Trehalose:orthophosphate beta-D-glucosyltransferase (rxn01966_c), EC 2.4.1.64
   Phosphate + TRHL ⇌ D-Glucose + beta-D-Glucose 1-phosphate  (cytosol)
   Genes: 1590_._618_._peg_._1621 or 1590_._618_._peg_._229

3. Maltose:phosphate 1-beta-D-glucosyltransferase (rxn01132_c), EC 2.4.1.8
   Phosphate + Maltose ⇌ D-Glucose + beta-D-Glucose 1-phosphate  (cytosol)
   Genes: 1590_._618_._peg_._1621 or 1590_._618_._peg_._229

4. alpha,alpha-Trehalose-6-phosphate phosphoglucohydrolase (rxn00606_c), EC 3.2.1.122, 3.2.1.93
   H2O + Trehalose 6-phosphate ⇌ D-Glucose + D-glucose-6-phosphate  (cytosol)
   Genes: 1590_._618_._peg_._1410 or 1590_._618_._peg_._1552 or 1590_._618_._peg_._1553

5. Maltodextrin glucosidase (maltotriose) (rxn05746_c), EC 2.4.1.8, 3.2.1.20
   H2O + Amylotriose ⇌ D-Glucose + Maltose  (cytosol)
   Genes: 1590_._618_._peg_._1610 or 1590_._618_._peg_._1613 or 1590_._618_._peg_._1628

6. maltose glucohydrolase (rxn00022_c), EC 3.2.1.20
   H2O + Maltose → 2 D-Glucose  (cytosol)
   Genes: (1590_._618_._peg_._1610 or 1590_._618_._peg_._1613 or 1590_._618_._peg_._1628) or (1590_._618_._peg_._2790 or 1590_._618_._peg_._2791) or 1590_._618_._peg_._983

7. beta-D-Glucose 1-phosphate 1,6-phosphomutase (rxn01967_c), EC 5.4.2.6
   beta-D-Glucose 1-phosphate ⇌ beta-D-Glucose 6-phosphate  (cytosol)
   Genes: (1590_._618_._peg_._1316 or 1590_._618_._peg_._1347) or (1590_._618_._peg_._1316 or 1590_._618_._peg_._1347)

8. cellobiose glucohydrolase (rxn00020_c), EC 3.2.1.21
   H2O + CELB → 2 beta-D-Glucose  (cytosol)
   Genes: 1590_._618_._peg_._981

9. 3-phospho-D-glyceroyl-phosphate:alpha-D-glucose-1-phosphate 6-phosphotransferase (rxn01215_c), EC 2.7.1.106
   H+ + Glucose-1-phosphate + 1,3-Bisphospho-D-glycerate ⇌ 3-Phosphoglycerate + alpha-D-glucose-1,6-biphosphate  (cytosol)
   Genes: 1590_._618_._peg_._2180

10. cellobiose glucohydrolase (rxn00222_c), EC 3.2.1.21, 3.2.1.74
   H2O + CELB → 2 D-Glucose  (cytosol)
   Genes: 1590_._618_._peg_._981

Genes: 1590_._618_._peg_._1610, 1590_._618_._peg_._1613, 1590_._618_._peg_._1628, 1590_._618_._peg_._2790, 1590_._618_._peg_._2791, 1590_._618_._peg_._983, 1590_._618_._peg_._1309, 1590_._618_._peg_._1310, 1590_._618_._peg_._1621, 1590_._618_._peg_._229, 1590_._618_._peg_._981, 1590_._618_._peg_._2180, 1590_._618_._peg_._1316, 1590_._618_._peg_._1347, 1590_._618_._peg_._1410, 1590_._618_._peg_._1552, 1590_._618_._peg_._1553